# Fatty acid metabolism - Vibrio sp. BS-M-Sm-2
KEGG pathway vibr01212
Organism: Vibrio sp. BS-M-Sm-2
Genes are placed on KEGG's reference pathway by orthology. The organism may not use every step.
Only part of this genome's gene assignments is listed here.
Class: Pathway map

beta-Oxidation (module M00087, partly present):
1) Palmitoyl-CoA => trans-Hexadec-2-enoyl-CoA. Reaction R01279.
2) trans-Hexadec-2-enoyl-CoA <=> (S)-3-Hydroxyhexadecanoyl-CoA. (S)-3-Hydroxyhexadecanoyl-CoA <=> trans-Hexadec-2-enoyl-CoA + H2O (R04738, EC 4.2.1.17). Catalysed by 3-hydroxyacyl-CoA dehydrogenase / enoyl-CoA hydratase / 3-hydroxybutyryl-CoA epimerase: fadJ (ACJ3Y0_04080).
3) (S)-3-Hydroxyhexadecanoyl-CoA <=> 3-Oxopalmitoyl-CoA. (S)-3-Hydroxyhexadecanoyl-CoA + NAD+ <=> 3-Oxopalmitoyl-CoA + NADH + H+ (R04737, EC 1.1.1.35). Catalysed by 3-hydroxyacyl-CoA dehydrogenase / enoyl-CoA hydratase / 3-hydroxybutyryl-CoA epimerase: fadJ.
4) 3-Oxopalmitoyl-CoA <=> Tetradecanoyl-CoA + Acetyl-CoA. Tetradecanoyl-CoA + Acetyl-CoA <=> CoA + 3-Oxopalmitoyl-CoA (R03991, EC 2.3.1.16). Catalysed by acetyl-CoA acyltransferase: fadI (ACJ3Y0_04085), fadA (ACJ3Y0_08350).
5) Tetradecanoyl-CoA => trans-Tetradec-2-enoyl-CoA. Reaction R03990.
6) trans-Tetradec-2-enoyl-CoA <=> (S)-3-Hydroxytetradecanoyl-CoA. (S)-3-Hydroxytetradecanoyl-CoA <=> trans-Tetradec-2-enoyl-CoA + H2O (R04740, EC 4.2.1.17). Catalysed by 3-hydroxyacyl-CoA dehydrogenase / enoyl-CoA hydratase / 3-hydroxybutyryl-CoA epimerase: fadJ.
7) (S)-3-Hydroxytetradecanoyl-CoA <=> 3-Oxotetradecanoyl-CoA. (S)-3-Hydroxytetradecanoyl-CoA + NAD+ <=> 3-Oxotetradecanoyl-CoA + NADH (R04739, EC 1.1.1.35). Catalysed by 3-hydroxyacyl-CoA dehydrogenase / enoyl-CoA hydratase / 3-hydroxybutyryl-CoA epimerase: fadJ.
8) 3-Oxotetradecanoyl-CoA <=> Lauroyl-CoA + Acetyl-CoA. Lauroyl-CoA + Acetyl-CoA <=> CoA + 3-Oxotetradecanoyl-CoA (R03858, EC 2.3.1.16). Catalysed by acetyl-CoA acyltransferase: fadI, fadA.
9) Lauroyl-CoA => 2-trans-Dodecenoyl-CoA. Reaction R03857.
10) 2-trans-Dodecenoyl-CoA <=> (S)-3-Hydroxydodecanoyl-CoA. (S)-3-Hydroxydodecanoyl-CoA <=> 2-trans-Dodecenoyl-CoA + H2O (R04170, EC 4.2.1.17). Catalysed by 3-hydroxyacyl-CoA dehydrogenase / enoyl-CoA hydratase / 3-hydroxybutyryl-CoA epimerase: fadJ.
11) (S)-3-Hydroxydodecanoyl-CoA <=> 3-Oxododecanoyl-CoA. (S)-3-Hydroxydodecanoyl-CoA + NAD+ <=> 3-Oxododecanoyl-CoA + NADH + H+ (R04741, EC 1.1.1.35). Catalysed by 3-hydroxyacyl-CoA dehydrogenase / enoyl-CoA hydratase / 3-hydroxybutyryl-CoA epimerase: fadJ.
12) 3-Oxododecanoyl-CoA <=> Decanoyl-CoA + Acetyl-CoA. Decanoyl-CoA + Acetyl-CoA <=> CoA + 3-Oxododecanoyl-CoA (R04742, EC 2.3.1.16). Catalysed by acetyl-CoA acyltransferase: fadI, fadA.
13) Decanoyl-CoA => trans-Dec-2-enoyl-CoA. Reaction R04754.
14) trans-Dec-2-enoyl-CoA <=> (S)-Hydroxydecanoyl-CoA. (S)-Hydroxydecanoyl-CoA <=> trans-Dec-2-enoyl-CoA + H2O (R04744, EC 4.2.1.17). Catalysed by 3-hydroxyacyl-CoA dehydrogenase / enoyl-CoA hydratase / 3-hydroxybutyryl-CoA epimerase: fadJ.
15) (S)-Hydroxydecanoyl-CoA <=> 3-Oxodecanoyl-CoA. Reaction R04743.
16) 3-Oxodecanoyl-CoA <=> Octanoyl-CoA + Acetyl-CoA. Octanoyl-CoA + Acetyl-CoA <=> CoA + 3-Oxodecanoyl-CoA (R03778, EC 2.3.1.16). Catalysed by acetyl-CoA acyltransferase: fadI, fadA.
17) Octanoyl-CoA => trans-Oct-2-enoyl-CoA. Reaction R03777.
18) trans-Oct-2-enoyl-CoA <=> (S)-3-Hydroxyoctanoyl-CoA. (S)-3-Hydroxyoctanoyl-CoA <=> trans-Oct-2-enoyl-CoA + H2O (R04746, EC 4.2.1.17). Catalysed by 3-hydroxyacyl-CoA dehydrogenase / enoyl-CoA hydratase / 3-hydroxybutyryl-CoA epimerase: fadJ.
19) (S)-3-Hydroxyoctanoyl-CoA <=> 3-Oxooctanoyl-CoA. (S)-3-Hydroxyoctanoyl-CoA + NAD+ <=> 3-Oxooctanoyl-CoA + NADH + H+ (R04745, EC 1.1.1.35). Catalysed by 3-hydroxyacyl-CoA dehydrogenase / enoyl-CoA hydratase / 3-hydroxybutyryl-CoA epimerase: fadJ.
20) 3-Oxooctanoyl-CoA <=> Hexanoyl-CoA + Acetyl-CoA. Hexanoyl-CoA + Acetyl-CoA <=> CoA + 3-Oxooctanoyl-CoA (R04747, EC 2.3.1.16). Catalysed by acetyl-CoA acyltransferase: fadI, fadA.
21) Hexanoyl-CoA => trans-Hex-2-enoyl-CoA. Reaction R04751.
22) trans-Hex-2-enoyl-CoA <=> (S)-Hydroxyhexanoyl-CoA. (S)-Hydroxyhexanoyl-CoA <=> trans-Hex-2-enoyl-CoA + H2O (R04749, EC 4.2.1.17). Catalysed by 3-hydroxyacyl-CoA dehydrogenase / enoyl-CoA hydratase / 3-hydroxybutyryl-CoA epimerase: fadJ.
23) (S)-Hydroxyhexanoyl-CoA <=> 3-Oxohexanoyl-CoA. (S)-Hydroxyhexanoyl-CoA + NAD+ <=> 3-Oxohexanoyl-CoA + NADH + H+ (R04748, EC 1.1.1.35). Catalysed by 3-hydroxyacyl-CoA dehydrogenase / enoyl-CoA hydratase / 3-hydroxybutyryl-CoA epimerase: fadJ.
24) 3-Oxohexanoyl-CoA <=> Butanoyl-CoA + Acetyl-CoA. Acetyl-CoA + Butanoyl-CoA <=> CoA + 3-Oxohexanoyl-CoA (R01177, EC 2.3.1.16). Catalysed by acetyl-CoA acyltransferase: fadI, fadA.
25) Butanoyl-CoA <=> Crotonoyl-CoA. Reaction R01175.
26) Crotonoyl-CoA <=> (S)-3-Hydroxybutanoyl-CoA. (S)-3-Hydroxybutanoyl-CoA <=> Crotonoyl-CoA + H2O (R03026, EC 4.2.1.17). Catalysed by 3-hydroxyacyl-CoA dehydrogenase / enoyl-CoA hydratase / 3-hydroxybutyryl-CoA epimerase: fadJ.
27) (S)-3-Hydroxybutanoyl-CoA <=> Acetoacetyl-CoA. (S)-3-Hydroxybutanoyl-CoA + NAD+ <=> Acetoacetyl-CoA + NADH + H+ (R01975, EC 1.1.1.35). Catalysed by 3-hydroxyacyl-CoA dehydrogenase / enoyl-CoA hydratase / 3-hydroxybutyryl-CoA epimerase: fadJ.
28) Acetoacetyl-CoA <=> Acetyl-CoA. 2 Acetyl-CoA <=> CoA + Acetoacetyl-CoA (R00238, EC 2.3.1.16). Catalysed by acetyl-CoA acyltransferase: fadI, fadA.

Further reactions:
Acetyl-[acyl-carrier protein] + Malonyl-[acyl-carrier protein] => Acetoacetyl-[acp]. Acetyl-[acyl-carrier protein] + Malonyl-[acyl-carrier protein] <=> Acetoacetyl-[acp] + CO2 + Acyl-carrier protein (R04355, EC 2.3.1.41). Catalysed by 3-oxoacyl-[acyl-carrier-protein] synthase I: fabB (ACJ3Y0_13250).
(3R)-3-Hydroxybutanoyl-[acyl-carrier protein] => But-2-enoyl-[acyl-carrier protein]. (3R)-3-Hydroxybutanoyl-[acyl-carrier protein] <=> But-2-enoyl-[acyl-carrier protein] + H2O (R04428, EC 4.2.1.59). Catalysed by 3-hydroxyacyl-[acyl-carrier protein] dehydratase / trans-2-decenoyl-[acyl-carrier protein] isomerase: fabA (ACJ3Y0_00185).
Butyryl-[acp] + Malonyl-[acyl-carrier protein] => 3-Oxohexanoyl-[acp]. Butyryl-[acp] + Malonyl-[acyl-carrier protein] <=> 3-Oxohexanoyl-[acp] + CO2 + Acyl-carrier protein (R04952, EC 2.3.1.41). Catalysed by 3-oxoacyl-[acyl-carrier-protein] synthase I: fabB.
(3R)-3-Hydroxyhexanoyl-[acyl-carrier protein] => trans-Hex-2-enoyl-[acp]. (3R)-3-Hydroxyhexanoyl-[acyl-carrier protein] <=> trans-Hex-2-enoyl-[acp] + H2O (R04954, EC 4.2.1.59). Catalysed by 3-hydroxyacyl-[acyl-carrier protein] dehydratase / trans-2-decenoyl-[acyl-carrier protein] isomerase: fabA.
Hexanoyl-[acp] + Malonyl-[acyl-carrier protein] => 3-Oxooctanoyl-[acp]. Hexanoyl-[acp] + Malonyl-[acyl-carrier protein] <=> 3-Oxooctanoyl-[acp] + CO2 + Acyl-carrier protein (R04957, EC 2.3.1.41). Catalysed by 3-oxoacyl-[acyl-carrier-protein] synthase I: fabB.
(3R)-3-Hydroxyoctanoyl-[acyl-carrier protein] => trans-Oct-2-enoyl-[acp]. (3R)-3-Hydroxyoctanoyl-[acyl-carrier protein] <=> trans-Oct-2-enoyl-[acp] + H2O (R04537, EC 4.2.1.59). Catalysed by 3-hydroxyacyl-[acyl-carrier protein] dehydratase / trans-2-decenoyl-[acyl-carrier protein] isomerase: fabA.
Octanoyl-[acp] + Malonyl-[acyl-carrier protein] => 3-Oxodecanoyl-[acp]. Octanoyl-[acp] + Malonyl-[acyl-carrier protein] <=> 3-Oxodecanoyl-[acp] + CO2 + Acyl-carrier protein (R04960, EC 2.3.1.41). Catalysed by 3-oxoacyl-[acyl-carrier-protein] synthase I: fabB.
(3R)-3-Hydroxydecanoyl-[acyl-carrier protein] => trans-Dec-2-enoyl-[acp]. (3R)-3-Hydroxydecanoyl-[acyl-carrier protein] <=> trans-Dec-2-enoyl-[acp] + H2O (R04535, EC 4.2.1.59). Catalysed by 3-hydroxyacyl-[acyl-carrier protein] dehydratase / trans-2-decenoyl-[acyl-carrier protein] isomerase: fabA.
Decanoyl-[acp] + Malonyl-[acyl-carrier protein] => 3-Oxododecanoyl-[acp]. Decanoyl-[acp] + Malonyl-[acyl-carrier protein] <=> 3-Oxododecanoyl-[acp] + CO2 + Acyl-carrier protein (R04963, EC 2.3.1.41). Catalysed by 3-oxoacyl-[acyl-carrier-protein] synthase I: fabB.
(3R)-3-Hydroxydodecanoyl-[acyl-carrier protein] => trans-Dodec-2-enoyl-[acp]. (3R)-3-Hydroxydodecanoyl-[acyl-carrier protein] <=> trans-Dodec-2-enoyl-[acp] + H2O (R04965, EC 4.2.1.59). Catalysed by 3-hydroxyacyl-[acyl-carrier protein] dehydratase / trans-2-decenoyl-[acyl-carrier protein] isomerase: fabA.
Dodecanoyl-[acyl-carrier protein] + Malonyl-[acyl-carrier protein] => 3-Oxotetradecanoyl-[acp]. Dodecanoyl-[acyl-carrier protein] + Malonyl-[acyl-carrier protein] <=> 3-Oxotetradecanoyl-[acp] + CO2 + Acyl-carrier protein (R04726, EC 2.3.1.41). Catalysed by 3-oxoacyl-[acyl-carrier-protein] synthase I: fabB.
(3R)-3-Hydroxytetradecanoyl-[acyl-carrier protein] => trans-Tetradec-2-enoyl-[acp]. (3R)-3-Hydroxytetradecanoyl-[acyl-carrier protein] <=> trans-Tetradec-2-enoyl-[acp] + H2O (R04568, EC 4.2.1.59). Catalysed by 3-hydroxyacyl-[acyl-carrier protein] dehydratase / trans-2-decenoyl-[acyl-carrier protein] isomerase: fabA.
Tetradecanoyl-[acp] + Malonyl-[acyl-carrier protein] => 3-Oxohexadecanoyl-[acp]. Tetradecanoyl-[acp] + Malonyl-[acyl-carrier protein] <=> 3-Oxohexadecanoyl-[acp] + CO2 + Acyl-carrier protein (R04968, EC 2.3.1.41). Catalysed by 3-oxoacyl-[acyl-carrier-protein] synthase I: fabB.
(3R)-3-Hydroxypalmitoyl-[acyl-carrier protein] => trans-Hexadec-2-enoyl-[acp]. (3R)-3-Hydroxypalmitoyl-[acyl-carrier protein] <=> trans-Hexadec-2-enoyl-[acp] + H2O (R04544, EC 4.2.1.59). Catalysed by 3-hydroxyacyl-[acyl-carrier protein] dehydratase / trans-2-decenoyl-[acyl-carrier protein] isomerase: fabA.
Acetyl-CoA => Malonyl-CoA. ATP + Acetyl-CoA + HCO3- <=> ADP + Orthophosphate + Malonyl-CoA (R00742, EC 6.4.1.2). Catalysed by acetyl-CoA carboxylase, biotin carboxylase subunit: accC (ACJ3Y0_09690); acetyl-CoA carboxylase carboxyl transferase subunit beta: accD (ACJ3Y0_13275).
Hexadecanoyl-[acp] => 3-Oxostearoyl-[acp]. Hexadecanoyl-[acp] + Malonyl-[acyl-carrier protein] <=> 3-Oxostearoyl-[acp] + Acyl-carrier protein + CO2 (R07762, EC 2.3.1.41). Catalysed by 3-oxoacyl-[acyl-carrier-protein] synthase I: fabB.
